A KEGG organism pathway
Organism: Bordetella holmesii 44057 (Prokaryotes > Bacteria > Betaproteobacteria > Bordetella)
Genes are placed on KEGG's reference pathway by orthology. The organism may not use every step.
Only part of this genome's gene assignments is listed here.

[Reaction sequence 1 (genes listed for only part of it)]
1. D-Glyceraldehyde 3-phosphate + Pyruvate <=> 1-Deoxy-D-xylulose 5-phosphate. Pyruvate + D-Glyceraldehyde 3-phosphate <=> 1-Deoxy-D-xylulose 5-phosphate + CO2 (R05636, EC 2.2.1.7). Catalysed by 1-deoxy-D-xylulose-5-phosphate synthase: dxs (D558_2574).
2. 1-Deoxy-D-xylulose 5-phosphate => 2-C-Methyl-D-erythritol 4-phosphate. 2-C-Methyl-D-erythritol 4-phosphate + NADP+ <=> 1-Deoxy-D-xylulose 5-phosphate + NADPH + H+ (R05688, EC 1.1.1.267). Catalysed by 1-deoxy-D-xylulose-5-phosphate reductoisomerase: dxr (D558_3466).
3. 2-C-Methyl-D-erythritol 4-phosphate => 4-(Cytidine 5'-diphospho)-2-C-methyl-D-erythritol. Reaction R05633.
4. 4-(Cytidine 5'-diphospho)-2-C-methyl-D-erythritol => 2-Phospho-4-(cytidine 5'-diphospho)-2-C-methyl-D-erythritol. 4-(Cytidine 5'-diphospho)-2-C-methyl-D-erythritol + ATP <=> 2-Phospho-4-(cytidine 5'-diphospho)-2-C-methyl-D-erythritol + ADP (R05634, EC 2.7.1.148). Catalysed by 4-diphosphocytidyl-2-C-methyl-D-erythritol kinase: ispE (D558_0443).
5. 2-Phospho-4-(cytidine 5'-diphospho)-2-C-methyl-D-erythritol => 2-C-Methyl-D-erythritol 2,4-cyclodiphosphate. Reaction R05637.
6. 2-C-Methyl-D-erythritol 2,4-cyclodiphosphate => 1-Hydroxy-2-methyl-2-butenyl 4-diphosphate. Reaction R08689 or R10859.
7. 1-Hydroxy-2-methyl-2-butenyl 4-diphosphate => Isopentenyl diphosphate. 1-Hydroxy-2-methyl-2-butenyl 4-diphosphate + 2 Reduced ferredoxin + 2 H+ <=> Isopentenyl diphosphate + 2 Oxidized ferredoxin + H2O (R05884, EC 1.17.7.4). Catalysed by 4-hydroxy-3-methylbut-2-en-1-yl diphosphate reductase: ispH (D558_2902).
8. Isopentenyl diphosphate <=> Dimethylallyl diphosphate. Reaction R01123.

[Reaction sequence 2 (genes listed for only part of it)]
1. Dimethylallyl diphosphate + Isopentenyl diphosphate => Geranyl diphosphate. Dimethylallyl diphosphate + Isopentenyl diphosphate <=> Diphosphate + Geranyl diphosphate (R01658, EC 2.5.1.1). Catalysed by farnesyl diphosphate synthase: D558_2573.
2. Geranyl diphosphate + Isopentenyl diphosphate => trans,trans-Farnesyl diphosphate. Geranyl diphosphate + Isopentenyl diphosphate <=> Diphosphate + trans,trans-Farnesyl diphosphate (R02003, EC 2.5.1.10). Catalysed by farnesyl diphosphate synthase: D558_2573.
3. trans,trans-Farnesyl diphosphate + Isopentenyl diphosphate => Geranylgeranyl diphosphate. Reaction R02061.

[Further reactions]
* Acetyl-CoA <=> Acetoacetyl-CoA. 2 Acetyl-CoA <=> CoA + Acetoacetyl-CoA (R00238, EC 2.3.1.9). Catalysed by acetyl-CoA C-acetyltransferase: D558_0747, D558_1493, D558_2791.
* trans-Anhydromevalonate 5-phosphate => Isopentenyl phosphate. trans-Anhydromevalonate 5-phosphate <=> Isopentenyl phosphate + CO2 (R12895, EC 4.1.1.126). Catalysed by flavin prenyltransferase: D558_1087.
* 1-Hydroxy-2-methyl-2-butenyl 4-diphosphate => Dimethylallyl diphosphate. Dimethylallyl diphosphate + 2 Oxidized ferredoxin + H2O <=> 1-Hydroxy-2-methyl-2-butenyl 4-diphosphate + 2 Reduced ferredoxin + 2 H+ (R08210, EC 1.17.7.4). Catalysed by 4-hydroxy-3-methylbut-2-en-1-yl diphosphate reductase: ispH.
* trans,trans-Farnesyl diphosphate => di-trans,poly-cis-Undecaprenyl diphosphate. trans,trans-Farnesyl diphosphate + 8 Isopentenyl diphosphate <=> di-trans,poly-cis-Undecaprenyl diphosphate + 8 Diphosphate (R06447, EC 2.5.1.31). Catalysed by undecaprenyl diphosphate synthase: uppS (D558_3468).
* trans,trans-Farnesyl diphosphate => all-trans-Octaprenyl diphosphate. trans,trans-Farnesyl diphosphate + 5 Isopentenyl diphosphate <=> all-trans-Octaprenyl diphosphate + 5 Diphosphate (R09248, EC 2.5.1.90). Catalysed by octaprenyl-diphosphate synthase: D558_1116.
* S-Farnesyl protein => Protein C-terminal S-farnesyl-L-cysteine. S-Farnesyl protein + H2O <=> Protein C-terminal S-farnesyl-L-cysteine + Peptide (R09845, EC 3.4.24.84). Catalysed by STE24 endopeptidase: D558_2501.

This pathway is Terpenoid backbone biosynthesis - Bordetella holmesii 44057.
KEGG pathway bhm00900
Class: Metabolism > Metabolism of terpenoids and polyketides
